One subsystem of The Consensus Genome-Scale Metabolic Model of Yeast (hongzhonglu/digital_cell_course), a genome-scale metabolic model of Saccharomyces cerevisiae S288C: 13 reactions and 19 genes.

1. citrate to cis-aconitate(3-), cytoplasmic, EC 4.2.1.3
   citrate <-> cis-aconitate + H2O  (cytoplasm)
   Genes: ACO1 [YLR304C]
   Evidence: PMID 15975908

2. cis-aconitate(3-) to isocitrate, EC 4.2.1.3
   cis-aconitate + H2O <-> isocitrate  (cytoplasm)
   Genes: ACO1 [YLR304C]
   Evidence: PMID 15975908

3. fumarase, cytoplasmic, EC 4.2.1.2
   fumarate + H2O <-> (S)-malate  (cytoplasm)
   Genes: FUM1 [YPL262W]
   Evidence: PMID 11585823, 20231875

4. malate dehydrogenase, cytoplasmic, EC 1.1.1.37
   (S)-malate + NAD <-> H+ + NADH + oxaloacetate  (cytoplasm)
   Genes: MDH2 [YOL126C]
   Evidence: PMID 11914276

5. malate dehydrogenase, EC 1.1.1.37
   (S)-malate + NAD <-> H+ + NADH + oxaloacetate  (mitochondrion)
   Genes: MDH1 [YKL085W]
   Evidence: PMID 9175438

6. citrate synthase, EC 2.3.3.1
   acetyl-CoA + H2O + oxaloacetate -> citrate + CoA + H+  (mitochondrion)
   Genes: CIT1 [YNR001C] or CIT3 [YPR001W]
   Evidence: PMID 9140965

7. citrate to cis-aconitate(3-), EC 4.2.1.3
   citrate <-> cis-aconitate + H2O  (mitochondrion)
   Genes: ACO1 [YLR304C]
   Evidence: PMID 21623372

8. cis-aconitate(3-) to isocitrate, EC 4.2.1.3
   cis-aconitate + H2O <-> isocitrate  (mitochondrion)
   Genes: ACO1 [YLR304C]
   Evidence: PMID 21623372

9. isocitrate dehydrogenase (NAD+), EC 1.1.1.41
   isocitrate + NAD -> 2-oxoglutarate + CO2 + NADH  (mitochondrion)
   Genes: IDH1 [YNL037C] and IDH2 [YOR136W]
   Evidence: PMID 1644826

10. oxoglutarate dehydrogenase (lipoamide), EC 1.2.4.2, 1.8.1.4, 2.3.1.61
   2-oxoglutarate + H+ + lipoamide -> CO2 + S(8)-succinyldihydrolipoamide  (mitochondrion)
   Genes: (KGD2 [YDR148C] and LPD1 [YFL018C] and KGD1 [YIL125W] and KGD4 [YFR049W]) or (KGD2 [YDR148C] and LPD1 [YFL018C] and KGD1 [YIL125W])
   Evidence: PMID 10224250

11. oxoglutarate dehydrogenase (dihydrolipoamide S-succinyltransferase), EC 1.2.4.2, 1.8.1.4, 2.3.1.61
   CoA + S(8)-succinyldihydrolipoamide -> dihydrolipoamide + succinyl-CoA  (mitochondrion)
   Genes: (KGD2 [YDR148C] and LPD1 [YFL018C] and KGD1 [YIL125W] and KGD4 [YFR049W]) or (KGD2 [YDR148C] and LPD1 [YFL018C] and KGD1 [YIL125W])
   Evidence: PMID 2178788

12. isocitrate dehydrogenase, EC 1.1.1.42
   isocitrate + NADP(+) -> 2-oxoglutarate + CO2 + NADPH  (mitochondrion)
   Genes: IDP1 [YDL066W]
   Evidence: PMID 1989987, 8099357

13. succinate dehydrogenase (ubiquinone-6), EC 1.3.5.1
   succinate + ubiquinone-6 <-> fumarate + ubiquinol-6  (mitochondrion)
   Genes: (SDH4 [YDR178W] and SDH9 [YJL045W] and SDH3 [YKL141W] and SDH2 [YLL041C]) or (SDH4 [YDR178W] and SDH3 [YKL141W] and SDH1 [YKL148C] and SDH2 [YLL041C]) or (SHH4 [YLR164W] and SDH9 [YJL045W] and SDH3 [YKL141W] and SDH2 [YLL041C])
   Evidence: PMID 9929002

Subsystem: Citrate cycle (TCA cycle)